A KEGG organism pathway
Organism: Erysipelothrix sp. Poltava (Prokaryotes > Bacteria > other Bacillota > Erysipelothrix)
Derived from the reference map by orthology, which does not show that the pathway is active here.
Only part of this genome's gene assignments is listed here.

Interactions and regulation (reference wiring, genes placed by orthology)
Key: -> activation, -| inhibition, => induced expression, =| repressed expression, --- binding, -+- dissociation, ..> indirect effect, -/- lost interaction, ... state change.
D-Glucose is linked to MX850_01055 [crr]/MX850_05000 [crr] (relation type not given)
MX850_01055 [crr]/MX850_05000 [crr] is linked to D-Glucose 6-phosphate (relation type not given)
N-Acetyl-D-glucosamine is linked to MX850_09335 [nagE] (relation type not given)
MX850_09335 [nagE] is linked to N-Acetyl-D-glucosamine 6-phosphate (relation type not given)
Maltose/D-Glucose is linked to MX850_01055 [crr]/MX850_05000 [crr] (relation type not given)
MX850_01055 [crr]/MX850_05000 [crr] is linked to Maltose 6'-phosphate/D-Glucose 6-phosphate (relation type not given)
Fructoselysine/Glucoselysine is linked to the complex of MX850_09370 [gfrC] + MX850_09360 [gfrA] (relation type not given)
The complex of MX850_09370 [gfrC] + MX850_09360 [gfrA] is linked to Fructoselysine 6-phosphate/Glucoselysine-6-phosphate (relation type not given)
Arbutin/Salicin/Cellobiose is linked to MX850_01055 [crr]/MX850_05000 [crr] (relation type not given)
MX850_01055 [crr]/MX850_05000 [crr] is linked to Arbutin 6-phosphate/Salicin 6-phosphate/6-Phospho-beta-D-glucosyl-(1,4)-D-glucose (relation type not given)
N-Acetyl-D-galactosamine is linked to the complex of MX850_10455 [agaW] + agaF/MX850_10540 [agaF] (relation type not given)
The complex of MX850_10455 [agaW] + agaF/MX850_10540 [agaF] is linked to N-Acetyl-D-galactosamine 6-phosphate (relation type not given)
D-Galactosamine is linked to agaF/MX850_10540 [agaF] (relation type not given)
agaF/MX850_10540 [agaF] is linked to D-Galactosamine 6-phosphate (relation type not given)
alpha,alpha-Trehalose is linked to MX850_01055 [crr]/MX850_05000 [crr] (relation type not given)
MX850_01055 [crr]/MX850_05000 [crr] is linked to alpha,alpha'-Trehalose 6-phosphate (relation type not given)
N-Acetylmuramate is linked to MX850_01055 [crr]/MX850_05000 [crr] (relation type not given)
MX850_01055 [crr]/MX850_05000 [crr] is linked to N-Acetylmuramic acid 6-phosphate (relation type not given)
Galactitol is linked to the complex of MX850_05890 [gatB] + MX850_05895 [gatA] (relation type not given)
The complex of MX850_05890 [gatB] + MX850_05895 [gatA] is linked to Galactitol 1-phosphate (relation type not given)
Cellobiose/Chitobiose is linked to MX850_02310 [celB] (relation type not given)
MX850_02310 [celB] is linked to N,N'-Diacetylchitobiose 6'-phosphate/6-Phospho-beta-D-glucosyl-(1,4)-D-glucose (relation type not given)

Genes
agaF (MX850_04795): PTS galactosamine/N-acetylgalactosamine transporter subunit IIA [K02744; EC 2.7.1.-]
MX850_10540: N-acetylgalactosamine PTS system EIIA component [K02744; EC 2.7.1.-]
MX850_10455: N-acetylgalactosamine PTS system EIIC component [K02746]
MX850_02310: PTS transporter subunit EIIC [K02761]
MX850_05895: galactitol PTS system EIIA component [K02773; EC 2.7.1.200]
MX850_05890: galactitol PTS system EIIB component [K02774; EC 2.7.1.200]
MX850_01055: sugar PTS system EIIA component [K02777; EC 2.7.1.-]
MX850_05000: sugar PTS system EIIA component [K02777; EC 2.7.1.-]
MX850_09335: N-acetylglucosamine PTS system EIICBA or EIICB component [K02804; EC 2.7.1.193]
MX850_09360: PTS fructose transporter subunit IIA [K19506; EC 2.7.1.-]
MX850_09370: PTS sugar transporter subunit IIC [K19508]

The pathway described above: Phosphotransferase system (PTS) - Erysipelothrix sp. Poltava
KEGG pathway erv02060
Class: Environmental Information Processing > Membrane transport
